One subsystem of 418136.12 (emmamglass/PATHGENN), a genome-scale metabolic model of Francisella tularensis subsp. tularensis WY96-3418: 19 reactions and 3 genes.
The model file names no subsystems; reactions are grouped by the subsystem or pathway that their identifiers have in BiGG, VMH, KEGG or MetaCyc, so a group may be only a fragment of its pathway.
Gene identifiers with a prefix, such as ftw:FTW_0401, appear to be sequence matches in KEGG and can belong to other species.

- 3-Oxopalmitoyl-CoA + NADH + H+ <-> (S)-3-Hydroxyhexadecanoyl-CoA + NAD in the cytosol. 3-Hydroxyacyl-Coa Dehydrogenase (C16:0) (EC 1.1.1.211, 1.1.1.35), encoded by ftw:FTW_0401.
- (S)-3-Hydroxyhexadecanoyl-CoA <-> (2E)-Hexadecenoyl-CoA + H2O in the cytosol. Enoyl-Coa Hydratase (C16:0) (EC 4.2.1.17, 4.2.1.74), encoded by dex:HWD60_13890.
- 3-Oxodecanoyl-CoA + NADH + H+ <-> (S)-Hydroxydecanoyl-CoA + NAD in the cytosol. 3-Hydroxyacyl-Coa Dehydrogenase (C10:0) (EC 1.1.1.211, 1.1.1.35), encoded by ftw:FTW_0401.
- (S)-Hydroxydecanoyl-CoA <-> (2E)-Decenoyl-CoA + H2O in the cytosol. Enoyl-Coa Hydratase (C10:0) (EC 4.2.1.17, 4.2.1.74), encoded by dex:HWD60_13890.
- 3-Oxododecanoyl-CoA + NADH + H+ <-> (S)-3-Hydroxydodecanoyl-CoA + NAD in the cytosol. 3-Hydroxyacyl-Coa Dehydrogenase (C12:0) (EC 1.1.1.211, 1.1.1.35), encoded by ftw:FTW_0401.
- (S)-3-Hydroxydodecanoyl-CoA <-> (2E)-Dodecenoyl-CoA + H2O in the cytosol. Enoyl-Coa Hydratase (C12:0) (EC 4.2.1.17, 4.2.1.74), encoded by dex:HWD60_13890.
- 3-Oxotetradecanoyl-CoA + NADH + H+ <-> (S)-3-Hydroxytetradecanoyl-CoA + NAD in the cytosol. 3-Hydroxyacyl-Coa Dehydrogenase (C14:0) (EC 1.1.1.211, 1.1.1.35), encoded by ftw:FTW_0401.
- (S)-3-Hydroxytetradecanoyl-CoA <-> (2E)-Tetradecenoyl-CoA + H2O in the cytosol. Enoyl-Coa Hydratase (C14:0) (EC 4.2.1.17, 4.2.1.74), encoded by dex:HWD60_13890.
- (S)-3-Hydroxyacyl-CoA <-> trans-2-Enoyl-CoA + H2O in the cytosol. (3S)-3-Hydroxyacyl-CoA hydro-lyase (EC 4.2.1.-, 4.2.1.134, 4.2.1.17), encoded by dex:HWD60_13890.
- CoA + 3-Oxododecanoyl-CoA <-> Acetyl-CoA + Decanoyl-CoA in the cytosol. 3-ketoacyl-CoA thiolase (EC 2.3.1.16), encoded by ftw:FTW_0400.
- Acetyl-CoA + Butyryl-CoA <-> CoA + 3-Oxohexanoyl-CoA in the cytosol. Acetyl-Coa C-Acyltransferase, Putative / 3-Ketoacyl-Coa Thiolase, Putative (EC 2.3.1.16, 2.3.1.9), encoded by ftw:FTW_0400.
- 3-Oxohexanoyl-CoA + NADH + H+ <-> (S)-Hydroxyhexanoyl-CoA + NAD in the cytosol. 3-Hydroxyacyl-Coa Dehydrogenase (C6:0) (EC 1.1.1.211, 1.1.1.35), encoded by ftw:FTW_0401.
- (S)-Hydroxyhexanoyl-CoA <-> (2E)-Hexenoyl-CoA + H2O in the cytosol. Enoyl-Coa Hydratase (C6:0) (EC 4.2.1.-, 4.2.1.17, 4.2.1.74), encoded by dex:HWD60_13890.
- CoA + 3-Oxopalmitoyl-CoA <-> Acetyl-CoA + Myristoyl-CoA in the cytosol. 3-ketoacyl-CoA thiolase (EC 2.3.1.155, 2.3.1.16), encoded by ftw:FTW_0400.
- Acetyl-CoA + Hexanoyl-CoA <-> CoA + 3-Oxooctanoyl-CoA in the cytosol. Acetyl-Coa C-Acyltransferase, Putative / 3-Ketoacyl-Coa Thiolase, Putative (EC 2.3.1.16), encoded by ftw:FTW_0400.
- 3-Oxooctanoyl-CoA + NADH + H+ <-> (S)-Hydroxyoctanoyl-CoA + NAD in the cytosol. 3-Hydroxyacyl-Coa Dehydrogenase (C8:0) (EC 1.1.1.211, 1.1.1.35), encoded by ftw:FTW_0401.
- (S)-Hydroxyoctanoyl-CoA <-> (2E)-Octenoyl-CoA + H2O in the cytosol. Enoyl-Coa Hydratase (C8:0) (EC 4.2.1.17, 4.2.1.74), encoded by dex:HWD60_13890.
- CoA + 3-Oxotetradecanoyl-CoA <-> Acetyl-CoA + Lauroyl-CoA in the cytosol. 3-ketoacyl-CoA thiolase (EC 2.3.1.16), encoded by ftw:FTW_0400.
- CoA + 3-Oxodecanoyl-CoA <-> Acetyl-CoA + Octanoyl-CoA in the cytosol. 3-ketoacyl-CoA thiolase (EC 2.3.1.16), encoded by ftw:FTW_0400.

Genes: ftw:FTW_0401, dex:HWD60_13890, ftw:FTW_0400

Subsystem: Fatty acid elongation